SRR22360828_bin.6 (ParkinsonLab/Chicken_microbiome): type I lipoteichoic acid biosynthesis (S. aureus)
Organism: an organism or community that the file does not name
15 reactions and 2 genes.

reaction | equation | compartment | EC | gene rule | PMID
UTP:alpha-D-glucose-1-phosphate uridylyltransferase | UTP + Glucose-1-phosphate <=> PPi + UDP-glucose | cytosol | 2.7.7.64, 2.7.7.9 | k141_50591_4_687 | -
CDPdiacylglycerol:sn-glycerol-3-phosphate 3-phosphatidyltransferase | Glycerol-3-phosphate + CDP-diacylglycerol <=> CMP + Phosphatidylglycerophosphate | cytosol | 2.7.8.5 | k141_80735_1029_1613 | -
Phosphatidylglycerol synthase (n-C12:0) | Glycerol-3-phosphate + CDP-1,2-didodecanoylglycerol => CMP + Phosphatidylglycerophosphate didodecanoyl | cytosol | 2.7.8.5 | k141_80735_1029_1613 | -
Phosphatidylglycerol synthase (n-C14:0) | Glycerol-3-phosphate + CDP-1,2-ditetradecanoylglycerol => CMP + Phosphatidylglycerophosphate ditetradecanoyl | cytosol | 2.7.8.5 | k141_80735_1029_1613 | -
Phosphatidylglycerol synthase (n-C14:1) | Glycerol-3-phosphate + CDP-1,2-ditetradec-7-enoylglycerol => CMP + Phosphatidylglycerophosphate ditetradec-7-enoyl | cytosol | 2.7.8.5 | k141_80735_1029_1613 | -
Phosphatidylglycerol synthase (n-C16:0) | Glycerol-3-phosphate + CDP-1,2-dihexadecanoylglycerol => CMP + Phosphatidylglycerophosphate dihexadecanoyl | cytosol | 2.7.8.5 | k141_80735_1029_1613 | -
Phosphatidylglycerol synthase (n-C16:1) | Glycerol-3-phosphate + CDP-1,2-dihexadec-9-enoylglycerol => CMP + Phosphatidylglycerophosphate dihexadec-9-enoyl | cytosol | 2.7.8.5 | k141_80735_1029_1613 | -
Phosphatidylglycerol synthase (n-C18:0) | Glycerol-3-phosphate + CDP-1,2-dioctadecanoylglycerol => CMP + Phosphatidylglycerophosphate dioctadecanoyl | cytosol | 2.7.8.5 | k141_80735_1029_1613 | -
Phosphatidylglycerol synthase (n-C18:1) | Glycerol-3-phosphate + CDP-1,2-dioctadec-11-enoylglycerol => CMP + Phosphatidylglycerophosphate dioctadec-11-enoyl | cytosol | 2.7.8.5 | k141_80735_1029_1613 | -
isoheptadecanoyl-CDPdiacylglycerol:sn-glycerol-3-phosphate 3-phosphatidyltransferase | Glycerol-3-phosphate + CDP-1,2-diisoheptadecanoylglycerol <=> CMP + Diisoheptadecanoylphosphatidylglycerophosphate | cytosol | 2.7.8.5 | k141_80735_1029_1613 | -
anteisoheptadecanoyl-CDPdiacylglycerol:sn-glycerol-3-phosphate 3-phosphatidyltransferase | Glycerol-3-phosphate + CDP-1,2-dianteisoheptadecanoylglycerol <=> CMP + Dianteisoheptadecanoylphosphatidylglycerophosphate | cytosol | 2.7.8.5 | k141_80735_1029_1613 | -
isotetradecanoyl-CDPdiacylglycerol:sn-glycerol-3-phosphate 3-phosphatidyltransferase | Glycerol-3-phosphate + CDP-1,2-diisotetradecanoylglycerol <=> CMP + Diisotetradecanoylphosphatidylglycerophosphate | cytosol | 2.7.8.5 | k141_80735_1029_1613 | -
isopentadecanoyl-CDPdiacylglycerol:sn-glycerol-3-phosphate 3-phosphatidyltransferase | Glycerol-3-phosphate + CDP-1,2-diisopentadecanoylglycerol <=> CMP + Diisopentadecanoylphosphatidylglycerophosphate | cytosol | 2.7.8.5 | k141_80735_1029_1613 | -
anteisopentadecanoyl-CDPdiacylglycerol:sn-glycerol-3-phosphate 3-phosphatidyltransferase | Glycerol-3-phosphate + CDP-1,2-dianteisopentadecanoylglycerol <=> CMP + Dianteisopentadecanoylphosphatidylglycerophosphate | cytosol | 2.7.8.5 | k141_80735_1029_1613 | -
isohexadecanoyl-CDPdiacylglycerol:sn-glycerol-3-phosphate 3-phosphatidyltransferase | Glycerol-3-phosphate + CDP-1,2-diisohexadecanoylglycerol <=> CMP + Diisohexadecanoylphosphatidylglycerophosphate | cytosol | 2.7.8.5 | k141_80735_1029_1613 | -